AGORA2 Streptococcus pneumoniae 8190 05: Urea cycle
Organism: Streptococcus pneumoniae 8190 05
4 reactions and 2 genes.

reaction | equation | compartment | EC | gene rule | PMID
L-Glutamate 5-Semialdehyde Dehydratase (Spontaneous) | L-Glutamate 5-semialdehyde => 1-Pyrroline-5-carboxylate + Water + proton | cytosol | - | - | -
ornithine carbamoyltransferase | Carbamoyl phosphate + Ornithine <=> L-citrulline + proton + hydrogenphosphate | cytosol | 2.1.3.3 | 760867.3.2057_21.peg | -
Ornithine Decarboxylase | proton + Ornithine => Carbon dioxide + Putrescine | cytosol | 4.1.1.17 | - | -
Spermidine Synthase | S-Adenosylmethioninamine + Putrescine => 5-Methylthioadenosine + proton + Spermidine | cytosol | 2.5.1.16 | CN32_RS07540 | -

Genes: 760867.3.2057_21.peg, CN32_RS07540